PlantCoreMetabolism v1.3.0 (Toepfer-Lab/Metabolic_Plasticity_C4): glutaminebiosynthesis
Organism: an organism or community that the file does not name
3 reactions.

1. GLUTAMINESYN-RXN:Glutamate--ammonia ligase (GLUTAMINESYN_RXN_c), EC 6.3.1.2
   NH3 + L-Glutamate + ATP => L-Glutamine + 0.55 H+ + ADP + Pi  (cytoplasm)

2. GLUTAMINESYN-RXN:Glutamate--ammonia ligase (GLUTAMINESYN_RXN_m), EC 6.3.1.2
   L-Glutamate + NH3 + ATP => Pi + 0.9 H+ + L-Glutamine + ADP  (mitochondrion)

3. GLUTAMINESYN-RXN:Glutamate--ammonia ligase (GLUTAMINESYN_RXN_p), EC 6.3.1.2
   NH3 + L-Glutamate + ATP => 0.9 H+ + Pi + L-Glutamine + ADP  (plastid)